A KEGG organism pathway
Organism: Yersinia pseudotuberculosis IP 32953 (serotype I) (Prokaryotes > Bacteria > Enterobacteria > Yersinia)
Derived from the reference map by orthology, which does not show that the pathway is active here.

Reactions
- Cyclohexane-1-carboxylate => trans-4-Hydroxycyclohexanecarboxylate. Cyclohexane-1-carboxylate + 2 Reduced ferredoxin + Oxygen + 2 H+ <=> trans-4-Hydroxycyclohexanecarboxylate + 2 Oxidized ferredoxin + H2O (R13327, EC 1.14.15.40). Catalysed by ferredoxin, 2Fe-2S: fdx (YPTB2854).
- 2-Hydroxymuconate <=> gamma-Oxalocrotonate (R03966, EC 5.3.2.6). Catalysed by 4-oxalocrotonate tautomerase: YPTB3829.
- 3-Oxoadipyl-CoA => Succinyl-CoA + Acetyl-CoA. Succinyl-CoA + Acetyl-CoA <=> CoA + 3-Oxoadipyl-CoA (R00829, EC 2.3.1.16). Catalysed by acetyl-CoA acyltransferase: fadA (YPTB0266), YPTB2637.
- 2-Carboxy-2,5-dihydro-5-oxofuran-2-acetate <=> 2-Oxo-2,3-dihydrofuran-5-acetate. 2-Carboxy-2,5-dihydro-5-oxofuran-2-acetate <=> 2-Oxo-2,3-dihydrofuran-5-acetate + CO2 (R03470, EC 4.1.1.44). Catalysed by 4-carboxymuconolactone decarboxylase: YPTB1991, YPTB3581.
- Parapyruvate => Pyruvate. Parapyruvate <=> 2 Pyruvate (R00008, EC 4.1.3.17). Catalysed by 4-hydroxy-4-methyl-2-oxoglutarate aldolase: YPTB0078.
- 3-Hydroxypimeloyl-CoA => 3-Oxopimeloyl-CoA. 3-Hydroxypimeloyl-CoA + NAD+ <=> 3-Oxopimeloyl-CoA + NADH + H+ (R05305, EC 1.1.1.35). Catalysed by 3-hydroxyacyl-CoA dehydrogenase / enoyl-CoA hydratase / 3-hydroxybutyryl-CoA epimerase: faoA (YPTB2636); 3-hydroxyacyl-CoA dehydrogenase / enoyl-CoA hydratase / 3-hydroxybutyryl-CoA epimerase / enoyl-CoA isomerase: fadB (YPTB0267).
- 3-Oxopimeloyl-CoA => Glutaryl-CoA. 3-Oxopimeloyl-CoA + CoA <=> Glutaryl-CoA + Acetyl-CoA (R05586, EC 2.3.1.16). Catalysed by acetyl-CoA acyltransferase: fadA, YPTB2637.
- Crotonoyl-CoA => (S)-3-Hydroxybutanoyl-CoA. (S)-3-Hydroxybutanoyl-CoA <=> Crotonoyl-CoA + H2O (R03026, EC 4.2.1.17). Catalysed by 3-hydroxyacyl-CoA dehydrogenase / enoyl-CoA hydratase / 3-hydroxybutyryl-CoA epimerase: faoA; 3-hydroxyacyl-CoA dehydrogenase / enoyl-CoA hydratase / 3-hydroxybutyryl-CoA epimerase / enoyl-CoA isomerase: fadB.
- Acetoacetyl-CoA => Acetyl-CoA. 2 Acetyl-CoA <=> CoA + Acetoacetyl-CoA (R00238, EC 2.3.1.16). Catalysed by acetyl-CoA acyltransferase: fadA, YPTB2637.
- (1E)-4-Oxobut-1-ene-1,2,4-tricarboxylate => 4-Carboxy-4-hydroxy-2-oxoadipate. 4-Carboxy-4-hydroxy-2-oxoadipate <=> (1E)-4-Oxobut-1-ene-1,2,4-tricarboxylate + H2O (R04478, EC 4.2.1.83). Catalysed by 4-oxalomesaconate hydratase: YPTB0079.
- 4-Carboxy-4-hydroxy-2-oxoadipate <=> Oxaloacetate + Pyruvate (R00350, EC 4.1.3.17). Catalysed by 4-hydroxy-4-methyl-2-oxoglutarate aldolase: YPTB0078.

Name of this pathway: Benzoate degradation - Yersinia pseudotuberculosis IP 32953 (serotype I)
KEGG pathway yps00362
Class: Metabolism > Xenobiotics biodegradation and metabolism
